EMBL GEMs Stomatobaculum longum ACC2: Glyoxylate and dicarboxylate metabolism
Organism: Stomatobaculum longum ACC2
3 reactions.
The model file names no subsystems; reactions are grouped by the subsystem or pathway that their identifiers have in BiGG, VMH, KEGG or MetaCyc, so a group may be only a fragment of its pathway.

1. Glycolate oxidase, EC 1.1.3.15
   Glycolate + O2 → Glyoxylate + Hydrogen peroxide  (cytosol)

2. Glyoxylate dehydrogenase, EC 1.2.3.5
   Glyoxylate + H2O + O2 → H+ + Hydrogen peroxide + Oxalate  (cytosol)

3. Serine-glyoxilate aminotransferase, EC 2.6.1.45
   Glyoxylate + L-Serine ⇌ Glycine + Hydroxypyruvate  (cytosol)